One subsystem of 1778.15 (emmamglass/ProbioticsAndWomensHealth), a genome-scale metabolic model of Mycobacterium gordonae: 30 reactions and 9 genes.
The model file names no subsystems; reactions are grouped by the subsystem or pathway that their identifiers have in BiGG, VMH, KEGG or MetaCyc, so a group may be only a fragment of its pathway.
The model names genes by KEGG entries, such as sma:SAVERM_945. These are probably homologs, not this organism's own genes.

1. R06458
   5 NADPH + 11 H+ + Malonyl-CoA + 5 L-methylmalonyl-CoA -> 10-Deoxymethynolide + 2 H2O + 5 NADP + 6 CoA + 6 CO2  (cytosol)
   Genes: ag:AAC69330

2. R06459
   5 NADPH + 12 H+ + Malonyl-CoA + 6 L-methylmalonyl-CoA -> Narbonolide + 2 H2O + 5 NADP + 7 CoA + 7 CO2  (cytosol)
   Genes: ag:AAC69330

3. rxn04359, EC 2.4.1.-
   dTDP-L-oleandrose + Avermectin A1b aglycone <-> Avermectin A1b monosaccharide + dTDP  (cytosol)
   Genes: sma:SAVERM_945

4. rxn04360, EC 2.4.1.-
   dTDP-L-oleandrose + Avermectin A1b monosaccharide <-> Avermectin A1b + dTDP  (cytosol)
   Genes: sma:SAVERM_945

5. rxn04357, EC 2.4.1.-
   Avermectin B1b aglycone + dTDP-L-oleandrose <-> Avermectin B1b monosaccharide + dTDP  (cytosol)
   Genes: sma:SAVERM_945

6. rxn04351, EC 2.4.1.-
   Avermectin A1a aglycone + dTDP-L-oleandrose <-> Avermectin A1a monosaccharide + dTDP  (cytosol)
   Genes: sma:SAVERM_945

7. rxn04347, EC 2.4.1.-
   Avermectin A2a aglycone + dTDP-L-oleandrose <-> Avermectin A2a monosaccharide + dTDP  (cytosol)
   Genes: sma:SAVERM_945

8. rxn04350, EC 2.4.1.-
   Avermectin B1a monosaccharide + dTDP-L-oleandrose <-> Avermectin B1a + dTDP  (cytosol)
   Genes: sma:SAVERM_945

9. rxn04346, EC 2.4.1.-
   Avermectin B2a monosaccharide + dTDP-L-oleandrose <-> Avermectin B2a + dTDP  (cytosol)
   Genes: sma:SAVERM_945

10. rxn04352, EC 2.4.1.-
   dTDP-L-oleandrose + Avermectin A1a monosaccharide <-> Avermectin A1a + dTDP  (cytosol)
   Genes: sma:SAVERM_945

11. rxn04354, EC 2.4.1.-
   Avermectin B2b monosaccharide + dTDP-L-oleandrose <-> Avermectin B2b + dTDP  (cytosol)
   Genes: sma:SAVERM_945

12. rxn04356, EC 2.4.1.-
   Avermectin A2b monosaccharide + dTDP-L-oleandrose <-> Avermectin A2b + dTDP  (cytosol)
   Genes: sma:SAVERM_945

13. rxn04349, EC 2.4.1.-
   Avermectin B1a aglycone + dTDP-L-oleandrose <-> Avermectin B1a monosaccharide + dTDP  (cytosol)
   Genes: sma:SAVERM_945

14. rxn04345, EC 2.4.1.-
   Avermectin B2a aglycone + dTDP-L-oleandrose <-> Avermectin B2a monosaccharide + dTDP  (cytosol)
   Genes: sma:SAVERM_945

15. rxn04358, EC 2.4.1.-
   dTDP-L-oleandrose + Avermectin B1b monosaccharide <-> Avermectin B1b + dTDP  (cytosol)
   Genes: sma:SAVERM_945

16. rxn04355, EC 2.4.1.-
   Avermectin A2b aglycone + dTDP-L-oleandrose <-> Avermectin A2b monosaccharide + dTDP  (cytosol)
   Genes: sma:SAVERM_945

17. rxn04348, EC 2.4.1.-
   dTDP-L-oleandrose + Avermectin A2a monosaccharide <-> Avermectin A2a + dTDP  (cytosol)
   Genes: sma:SAVERM_945

18. rxn04353, EC 2.4.1.-
   Avermectin B2b aglycone + dTDP-L-oleandrose <-> Avermectin B2b monosaccharide + dTDP  (cytosol)
   Genes: sma:SAVERM_945

19. rxn04312, EC 2.4.1.317
   dTDP-6-deoxy-D-allose + 5-O-beta-D-Mycaminosyltylonolide <-> Demethyllactenocin + dTDP  (cytosol)
   Genes: ag:CAA06512

20. R06483
   Isobutyryl-CoA + 9 NADPH + 21 H+ + 7 Malonyl-CoA + 5 L-methylmalonyl-CoA <-> 6,8a-Seco-6,8a-deoxy-5-oxoavermectin ''1b'' aglycone + 6 H2O + 9 NADP + 13 CoA + 12 CO2  (cytosol)
   Genes: sma:SAVERM_942

21. R06482
   9 NADPH + 21 H+ + 7 Malonyl-CoA + Isobutyryl-CoA + 5 L-methylmalonyl-CoA <-> 6,8a-Seco-6,8a-deoxy-5-oxoavermectin ''2b'' aglycone + 5 H2O + 9 NADP + 13 CoA + 12 CO2  (cytosol)
   Genes: sma:SAVERM_942

22. R06480
   2-Methylbutyryl-CoA + 9 NADPH + 21 H+ + 7 Malonyl-CoA + 5 L-methylmalonyl-CoA <-> 6,8a-Seco-6,8a-deoxy-5-oxoavermectin ''2a'' aglycone + 5 H2O + 9 NADP + 13 CoA + 12 CO2  (cytosol)
   Genes: sma:SAVERM_942

23. R06481
   9 NADPH + 21 H+ + 7 Malonyl-CoA + 2-Methylbutyryl-CoA + 5 L-methylmalonyl-CoA <-> 6,8a-Seco-6,8a-deoxy-5-oxoavermectin ''1a'' aglycone + 6 H2O + 9 NADP + 13 CoA + 12 CO2  (cytosol)
   Genes: sma:SAVERM_942

24. R06448
   7 NADPH + 15 H+ + 2 Malonyl-CoA + 5 L-methylmalonyl-CoA + Ethylmalonyl-CoA -> Tylactone + 3 H2O + 7 NADP + 8 CoA + 8 CO2  (cytosol)
   Genes: ag:AAB66504

25. rxn04323, EC 1.14.13.185
   YC-17 + NADPH + O2 + H+ -> Neomethymycin + H2O + NADP  (cytosol)
   Genes: ag:AAC68886

26. rxn04324
   NADPH + O2 + H+ + YC-17 -> Methymycin + H2O + NADP  (cytosol)
   Genes: ag:AAC68886

27. rxn04325
   Narbomycin + NADPH + O2 + H+ -> Pikromycin + H2O + NADP  (cytosol)
   Genes: ag:AAC68886

28. R06453
   6 NADPH + 13 H+ + Malonyl-CoA + 6 L-methylmalonyl-CoA -> 8,8a-Deoxyoleandolide + H2O + 6 NADP + 7 CoA + 7 CO2  (cytosol)
   Genes: ag:AAF82408

29. R06449
   5-O-beta-D-Mycaminosyltylactone + 3 NADPH + 3 O2 + 3 H+ -> 5-O-beta-D-Mycaminosyltylonolide + 4 H2O + 3 NADP  (cytosol)
   Genes: ag:AAA21341

30. S-Adenosyl-L-methionine:macrocin 3'''-O-methyltransferase, EC 2.1.1.101
   Macrocin + S-Adenosyl-L-methionine <-> Tylosin + S-Adenosyl-homocysteine + H+  (cytosol)
   Genes: ag:AAD41819

Subsystem: Biosynthesis of 12-, 14- and 16-membered macrolides